AGORA2 Mycoplasma pneumoniae PI 1428: genome-scale metabolic model of Mycoplasma pneumoniae PI 1428 (version 2.01)
AGORA2 reconstructs the metabolism of human-associated microbes: drafts from KBase/ModelSEED refined with the DEMETER pipeline (Heinken et al. 2023, PMID 36658342).

The model has 632 reactions, 632 metabolites and 286 genes. Metabolites by compartment: cytoplasm 513, extracellular 119.
Reactions are grouped by the subsystem they have in other AGORA2 strains.

Subsystems (reactions, genes):
- Exchange/demand reaction: 125, 113
- Transport, extracellular: 116, 15
- Glycerophospholipid metabolism: 87, 21
- Fatty acid synthesis: 49, 0
- Nucleotide interconversion: 38, 25
- Peptide metabolism: 18, 4
- Glycolysis/gluconeogenesis: 18, 19
- Fructose and mannose metabolism: 11, 11
- NAD metabolism: 11, 10
- Folate metabolism: 9, 10
- Pentose phosphate pathway: 9, 10
- Pyruvate metabolism: 8, 9
- Purine catabolism: 8, 5
- Valine, leucine, and isoleucine metabolism: 6, 2
- CoA synthesis: 6, 3
- Respiration: 6, 10
- Pyrimidine catabolism: 6, 5
- Vitamin B12 metabolism: 5, 0
- Arginine and proline metabolism: 5, 8
- Miscellaneous: 5, 3
- Pentose and glucuronate interconversions: 5, 7
- Propanoate metabolism: 4, 5
- Methionine and cysteine metabolism: 4, 4
- Fatty acid oxidation: 4, 1
- Nucleotide salvage pathway: 4, 6
- Cell wall biosynthesis: 4, 5
- Thiamine metabolism: 4, 3
- Pyrimidine synthesis: 4, 5
- Others: 3, 3
- Starch and sucrose metabolism: 3, 3
- Xenobiotics metabolism: 3, 3
- Vitamin B2 metabolism: 3, 2
- Aminosugar metabolism: 3, 4
- Sulfur metabolism: 3, 3
- Vitamin A metabolism: 3, 2
- Glutathione metabolism: 2, 4
- Flavonoid, isoflavonoid, and polyphenol metabolism: 2, 2
- Atrazine degradation: 2, 2
- Urea cycle: 2, 1
- Galactose metabolism: 2, 4
- Reactions with no subsystem: 2, 0
- Terpenoid backbone biosynthesis: 2, 2
- Ubiquinone and other terpenoid-quinone biosynthesis: 1, 0
- Alanine and aspartate metabolism: 1, 0
- Beta-alanine metabolism: 1, 3
- Transport: 1, 0
- N-glycan degradation: 1, 0
- Drug metabolism: 1, 1
- Glutamate metabolism: 1, 2
- Glycine, serine, alanine, and threonine metabolism: 1, 1
- tRNA Charging: 1, 1
- N-glycan metabolism: 1, 0
- Lipopolysaccharide biosynthesis: 1, 2
- Chloroalkane and chloroalkene degradation: 1, 0
- Histone phosphorylation: 1, 2
- Vitamin B6 metabolism: 1, 0
- Oxidative phosphorylation: 1, 2
- Nucleotide sugar metabolism: 1, 2
- Lipoate metabolism: 1, 1
- ROS detoxification: 1, 1